Valine, leucine and isoleucine biosynthesis in an organism or community that the file does not name
Subsystem of 1496.2748.PATRIC.KEGGprot.bhi (csbl/cdifficile_diet_interactions), a genome-scale metabolic model of an organism or community that the file does not name. It holds 13 reactions and 7 genes.
The model file names no subsystems; reactions are grouped by the subsystem or pathway that their identifiers have in BiGG, VMH, KEGG or MetaCyc, so a group may be only a fragment of its pathway.
Gene identifiers with a prefix, such as cdc:CD196_1436, appear to be sequence matches in KEGG and can belong to other species.

1. (S)-2-Acetolactate methylmutase, EC 1.1.1.86, 5.4.99.3
   (2S)-2-hydroxy-2-methyl-3-oxobutanoate <=> 2-Oxo-3-hydroxyisovalerate  (cytosol)
   Genes: cdc:CD196_1436

2. (R)-2,3-Dihydroxy-3-methylbutanoate:NADP+ oxidoreductase, EC 1.1.1.86
   NADP + 2,3-Dihydroxy-isovalerate <=> NADPH + H+ + 2-Oxo-3-hydroxyisovalerate  (cytosol)
   Genes: cdc:CD196_1436

3. (R)-2,3-Dihydroxy-3-methylpentanoate:NADP+ oxidoreductase, EC 1.1.1.86
   2,3-Dihydroxy-3-methylvalerate + NADP <=> NADPH + H+ + (R)-3-Hydroxy-3-methyl-2-oxopentanoate  (cytosol)
   Genes: cdc:CD196_1436

4. (S)-2-Aceto-2-hydroxybutanoate:NADP+ oxidoreductase (isomerizing), EC 1.1.1.86, 5.4.99.3
   2-Aceto-2-hydroxybutanoate <=> (R)-3-Hydroxy-3-methyl-2-oxopentanoate  (cytosol)
   Genes: cdc:CD196_1436

5. (R)-2-Methylmalate Hydro-Lyase, EC 4.2.1.35
   D-Citramalate <=> H2O + Citraconate  (cytosol)
   Genes: cdf:CD630_09900 or cdc:CD196_0864

6. 2-methylmaleate hydratase
   Citraconate + H2O <=> D-erythro-3-Methylmalate  (cytosol)
   Genes: cdf:CD630_09900 or cdc:CD196_0864

7. (2R,3S)-3-methylmalate:NAD+ oxidoreductase, EC 1.1.1.85
   NAD + D-erythro-3-Methylmalate => NADH + CO2 + 2-Oxobutyrate  (cytosol)
   Genes: cdc:CD196_0865

8. Acetolactate Synthase, EC 2.2.1.6
   Pyruvate + H+ + 2-Oxobutyrate <=> CO2 + 2-Aceto-2-hydroxybutanoate  (cytosol)
   Genes: cdc:CD196_1437

9. Isopropylmalate Isomerase, EC 4.2.1.33
   3-Isopropylmalate <=> H2O + 2-Isopropylmaleate  (cytosol)
   Genes: cdf:CD630_09900 or cdc:CD196_0864

10. Isopropylmalate Isomerase, EC 4.2.1.33
   2-Isopropylmalate <=> 2-Isopropylmaleate + H2O  (cytosol)
   Genes: cdf:CD630_09900 or cdc:CD196_0864

11. Dihydroxy-Acid Dehydratase, EC 4.2.1.9
   2,3-Dihydroxy-3-methylvalerate => 3MOP + H2O  (cytosol)
   Genes: cdc:CD196_1884

12. (2R,3S)-3-isopropylmalate:NAD+ oxidoreductase, EC 1.1.1.85
   NAD + 3-Isopropylmalate <=> 2-isopropyl-3-oxosuccinate + NADH + H+  (cytosol)
   Genes: cdc:CD196_0865

13. 2-Isopropylmalate Synthase, EC 2.3.3.13, 4.1.3.12
   H2O + Acetyl-CoA + 3-Methyl-2-oxobutanoate => CoA + H+ + 2-Isopropylmalate  (cytosol)
   Genes: cdc:CD196_0862

Genes: cdc:CD196_1436, cdf:CD630_09900, cdc:CD196_0864, cdc:CD196_1437, cdc:CD196_1884, cdc:CD196_0865, cdc:CD196_0862